Pathway: Biosynthesis of cofactors - Phaeobacter porticola (part 2 of 2)
KEGG pathway php01240
Organism: Phaeobacter porticola (Prokaryotes > Bacteria > Alphaproteobacteria > Phaeobacter)
The steps and any description are KEGG's general ones. This genome's genes are matched to them by orthology.

[Cobalamin biosynthesis, anaerobic, uroporphyrinogen III => sirohydrochlorin => cobyrinate a,c-diamide (module M00924, partly present)]
11) Cobalt-precorrin 7 => Cobalt-precorrin 8. Cobalt-precorrin 7 + S-Adenosyl-L-methionine <=> Cobalt-precorrin 8 + S-Adenosyl-L-homocysteine (R07775, EC 2.1.1.289). Catalysed by precorrin-6B C5,15-methyltransferase / cobalt-precorrin-6B C5,C15-methyltransferase: cobL.
12) Cobalt-precorrin 8 <=> Cobyrinate (R05814, EC 5.4.99.60). Catalysed by precorrin-8X/cobalt-precorrin-8 methylmutase: cobH.
13) Cobyrinate => Cob(II)yrinate a,c diamide. Cobyrinate + 2 L-Glutamine + 2 ATP + 2 H2O <=> Cob(II)yrinate a,c diamide + 2 L-Glutamate + 2 ADP + 2 Orthophosphate (R05815, EC 6.3.5.11). Catalysed by cobyrinic acid a,c-diamide synthase: PhaeoP97_00775.

[Riboflavin biosynthesis, plants and bacteria, GTP => riboflavin/FMN/FAD (module M00125, partly present)]
1) GTP => 2,5-Diamino-6-(5-phospho-D-ribosylamino)pyrimidin-4(3H)-one. GTP + 4 H2O <=> Formate + 2,5-Diamino-6-(5-phospho-D-ribosylamino)pyrimidin-4(3H)-one + 2 Orthophosphate (R00425, EC 3.5.4.25). Catalysed by GTP cyclohydrolase II: PhaeoP97_03244; 3,4-dihydroxy 2-butanone 4-phosphate synthase / GTP cyclohydrolase II: ribB (PhaeoP97_00858).
2) 2,5-Diamino-6-(5-phospho-D-ribosylamino)pyrimidin-4(3H)-one => 5-Amino-6-(5'-phosphoribosylamino)uracil. 2,5-Diamino-6-(5-phospho-D-ribosylamino)pyrimidin-4(3H)-one + H2O <=> 5-Amino-6-(5'-phosphoribosylamino)uracil + Ammonia (R03459, EC 3.5.4.26). Catalysed by diaminohydroxyphosphoribosylaminopyrimidine deaminase / 5-amino-6-(5-phosphoribosylamino)uracil reductase: ribD (PhaeoP97_00852).
3) 5-Amino-6-(5'-phosphoribosylamino)uracil => 5-Amino-6-(5'-phospho-D-ribitylamino)uracil. 5-Amino-6-(5'-phospho-D-ribitylamino)uracil + NADP+ <=> 5-Amino-6-(5'-phosphoribosylamino)uracil + NADPH + H+ (R03458, EC 1.1.1.193). Catalysed by diaminohydroxyphosphoribosylaminopyrimidine deaminase / 5-amino-6-(5-phosphoribosylamino)uracil reductase: ribD.
4) 5-Amino-6-(5'-phospho-D-ribitylamino)uracil => 5-Amino-6-(1-D-ribitylamino)uracil. Reaction R07280. No gene is listed for this step.
5) New starting compound: D-Ribulose 5-phosphate => L-3,4-Dihydroxybutan-2-one 4-phosphate. D-Ribulose 5-phosphate <=> L-3,4-Dihydroxybutan-2-one 4-phosphate + Formate (R07281, EC 4.1.99.12). Catalysed by 3,4-dihydroxy 2-butanone 4-phosphate synthase / GTP cyclohydrolase II: ribB.
6) 5-Amino-6-(1-D-ribitylamino)uracil + L-3,4-Dihydroxybutan-2-one 4-phosphate => 6,7-Dimethyl-8-(D-ribityl)lumazine. 5-Amino-6-(1-D-ribitylamino)uracil + L-3,4-Dihydroxybutan-2-one 4-phosphate <=> 6,7-Dimethyl-8-(D-ribityl)lumazine + 2 H2O + Orthophosphate (R04457, EC 2.5.1.78). Catalysed by 6,7-dimethyl-8-ribityllumazine synthase: ribH1 (PhaeoP97_00859), ribH2 (PhaeoP97_03302).
7) 6,7-Dimethyl-8-(D-ribityl)lumazine => Riboflavin. 2 6,7-Dimethyl-8-(D-ribityl)lumazine <=> Riboflavin + 5-Amino-6-(1-D-ribitylamino)uracil (R00066, EC 2.5.1.9). Catalysed by riboflavin synthase: ribE (PhaeoP97_00856).
8) Riboflavin => FMN. ATP + Riboflavin <=> ADP + FMN (R00549, EC 2.7.1.26). Catalysed by riboflavin kinase / FMN adenylyltransferase: ribF (PhaeoP97_02369).
9) FMN => FAD. ATP + FMN <=> Diphosphate + FAD (R00161, EC 2.7.7.2). Catalysed by riboflavin kinase / FMN adenylyltransferase: ribF.

[Tetrahydrofolate biosynthesis, mediated by ribA and trpF, GTP => THF (module M00840, partly present)]
1) GTP => 2,5-Diamino-6-(5-phospho-D-ribosylamino)pyrimidin-4(3H)-one. Reaction R00425 (PhaeoP97_03244, ribB), as in step 1 of module M00125.
2) 2,5-Diamino-6-(5-phospho-D-ribosylamino)pyrimidin-4(3H)-one => Dihydroneopterin phosphate. Reaction R11072. No gene is listed for this step.
3) Dihydroneopterin phosphate => 7,8-Dihydroneopterin. Reaction R04621. No gene is listed for this step.
4) 7,8-Dihydroneopterin => 6-(Hydroxymethyl)-7,8-dihydropterin. 7,8-Dihydroneopterin <=> Glycolaldehyde + 6-(Hydroxymethyl)-7,8-dihydropterin (R03504, EC 4.1.2.25). Catalysed by 7,8-dihydroneopterin aldolase/epimerase/oxygenase: PhaeoP97_02700.
5) 6-(Hydroxymethyl)-7,8-dihydropterin => 6-Hydroxymethyl-7,8-dihydropterin diphosphate. ATP + 6-(Hydroxymethyl)-7,8-dihydropterin <=> AMP + 6-Hydroxymethyl-7,8-dihydropterin diphosphate (R03503, EC 2.7.6.3). Catalysed by 2-amino-4-hydroxy-6-hydroxymethyldihydropteridine diphosphokinase: folK (PhaeoP97_00326).
6) From the product of step 4: 6-(Hydroxymethyl)-7,8-dihydropterin => Dihydropteroate. 6-(Hydroxymethyl)-7,8-dihydropterin + 4-Aminobenzoate <=> Dihydropteroate + H2O (R03066, EC 2.5.1.15). Catalysed by dihydropteroate synthase: folP (PhaeoP97_02699).
7) From the product of step 5: 6-Hydroxymethyl-7,8-dihydropterin diphosphate => Dihydropteroate. 6-Hydroxymethyl-7,8-dihydropterin diphosphate + 4-Aminobenzoate <=> Diphosphate + Dihydropteroate (R03067, EC 2.5.1.15). Catalysed by dihydropteroate synthase: folP.
8) Dihydropteroate => Dihydrofolate. ATP + Dihydropteroate + L-Glutamate <=> ADP + Orthophosphate + Dihydrofolate (R02237, EC 6.3.2.12, 6.3.2.17). Catalysed by dihydrofolate synthase / folylpolyglutamate synthase: folC (PhaeoP97_00115).
9) Dihydrofolate <=> Tetrahydrofolate. Tetrahydrofolate + NAD+ <=> Dihydrofolate + NADH + H+ (R00936, EC 1.5.1.3). Catalysed by dihydrofolate reductase: folA (PhaeoP97_02082). Alternatively: Tetrahydrofolate + NADP+ <=> Dihydrofolate + NADPH + H+ (R00939, EC 1.5.1.3). Catalysed by dihydrofolate reductase: folA.

[NAD biosynthesis, tryptophan => quinolinate => NAD (module M00912, partly present)]
1) L-Tryptophan => L-Formylkynurenine. L-Tryptophan + Oxygen <=> L-Formylkynurenine (R00678, EC 1.13.11.11). Catalysed by tryptophan 2,3-dioxygenase: kynA (PhaeoP97_00968).
2) L-Formylkynurenine => L-Kynurenine. L-Formylkynurenine + H2O <=> Formate + L-Kynurenine (R01959, EC 3.5.1.9). Catalysed by arylformamidase: PhaeoP97_00540.
3) L-Kynurenine => 3-Hydroxy-L-kynurenine. Reaction R01960. No gene is listed for this step.
4) 3-Hydroxy-L-kynurenine => 3-Hydroxyanthranilate. 3-Hydroxy-L-kynurenine + H2O <=> 3-Hydroxyanthranilate + L-Alanine (R02668, EC 3.7.1.3). Catalysed by kynureninase: kynU (PhaeoP97_00969), PhaeoP97_03815.
5) 3-Hydroxyanthranilate => 2-Amino-3-carboxymuconate semialdehyde. 3-Hydroxyanthranilate + Oxygen <=> 2-Amino-3-carboxymuconate semialdehyde (R02665, EC 1.13.11.6). Catalysed by 3-hydroxyanthranilate 3,4-dioxygenase: PhaeoP97_03818.
6) 2-Amino-3-carboxymuconate semialdehyde => Quinolinate. Quinolinate + H2O <=> 2-Amino-3-carboxymuconate semialdehyde (R04293). Non-enzymatic.
7) Quinolinate => Nicotinate D-ribonucleotide. Reaction R03348 (nadC), as in step 3 of module M00115.
8) Nicotinate D-ribonucleotide => Deamino-NAD+. Reaction R03005 (PhaeoP97_02571), as in step 4 of module M00115.
9) Deamino-NAD+ => NAD+. Reaction R00189 (nadE), as in step 5 of module M00115.

[De novo pyrimidine biosynthesis, glutamine (+ PRPP) => UMP (module M00051, partly present)]
1) L-Glutamine => Carbamoyl phosphate. 2 ATP + L-Glutamine + HCO3- + H2O <=> 2 ADP + Orthophosphate + L-Glutamate + Carbamoyl phosphate (R00575, EC 6.3.5.5). Catalysed by carbamoyl-phosphate synthase large subunit: carB (PhaeoP97_02327); carbamoyl-phosphate synthase small subunit: carA (PhaeoP97_02685).
2) Carbamoyl phosphate => N-Carbamoyl-L-aspartate. Carbamoyl phosphate + L-Aspartate <=> Orthophosphate + N-Carbamoyl-L-aspartate (R01397, EC 2.1.3.2). Catalysed by aspartate carbamoyltransferase catalytic subunit: pyrB (PhaeoP97_03054).
3) N-Carbamoyl-L-aspartate => (S)-Dihydroorotate. (S)-Dihydroorotate + H2O <=> N-Carbamoyl-L-aspartate (R01993, EC 3.5.2.3). Catalysed by dihydroorotase: pyrC2 (PhaeoP97_01065), pyrC1 (PhaeoP97_03057).
4) (S)-Dihydroorotate => Orotate. (S)-Dihydroorotate + Quinone <=> Orotate + Hydroquinone (R01868, EC 1.3.5.2). Catalysed by dihydroorotate dehydrogenase: pyrD (PhaeoP97_01211).
5) Orotate + 5-Phospho-alpha-D-ribose 1-diphosphate => Orotidine 5'-phosphate. Orotidine 5'-phosphate + Diphosphate <=> Orotate + 5-Phospho-alpha-D-ribose 1-diphosphate (R01870, EC 2.4.2.10). Catalysed by orotate phosphoribosyltransferase: PhaeoP97_01064.
6) Orotidine 5'-phosphate => UMP. Orotidine 5'-phosphate <=> UMP + CO2 (R00965, EC 4.1.1.23). Catalysed by orotidine-5'-phosphate decarboxylase: pyrF (PhaeoP97_03153).

[Ubiquinone biosynthesis, prokaryotes, chorismate (+ polyprenyl-PP) => ubiquinol (module M00117, partly present)]
1) Chorismate <=> 4-Hydroxybenzoate. Reaction R01302. No gene is listed for this step.
2) 4-Hydroxybenzoate + all-trans-Polyprenyl diphosphate => 4-Hydroxy-3-polyprenylbenzoate. all-trans-Polyprenyl diphosphate + 4-Hydroxybenzoate <=> 4-Hydroxy-3-polyprenylbenzoate + Diphosphate (R05000, EC 2.5.1.39). Catalysed by 4-hydroxybenzoate polyprenyltransferase: ubiA (PhaeoP97_03065).
3) 4-Hydroxy-3-polyprenylbenzoate => 2-Polyprenylphenol. Reaction R04985. No gene is listed for this step.
4) 2-Polyprenylphenol => 2-Polyprenyl-6-hydroxyphenol. Reaction R08768. No gene is listed for this step.
5) 2-Polyprenyl-6-hydroxyphenol => 2-Polyprenyl-6-methoxyphenol. 2-Polyprenyl-6-hydroxyphenol + S-Adenosyl-L-methionine <=> 2-Polyprenyl-6-methoxyphenol + S-Adenosyl-L-homocysteine (R08769, EC 2.1.1.222). Catalysed by 2-polyprenyl-6-hydroxyphenyl methylase / 3-demethylubiquinone-9 3-methyltransferase: ubiG (PhaeoP97_03480).
6) 2-Polyprenyl-6-methoxyphenol => 2-Methoxy-6-all-trans-polyprenyl-1,4-benzoquinol. 2-Polyprenyl-6-methoxyphenol + Oxygen <=> 2-Methoxy-6-all-trans-polyprenyl-1,4-benzoquinol + H2O (R12658, EC 1.14.13.-). Catalysed by 2-octaprenyl-6-methoxyphenol hydroxylase: PhaeoP97_02690, PhaeoP97_03236.
7) 2-Methoxy-6-all-trans-polyprenyl-1,4-benzoquinol => 5-Methoxy-2-methyl-3-(all-trans-polyprenyl)benzene-1,4-diol. S-Adenosyl-L-methionine + 2-Methoxy-6-all-trans-polyprenyl-1,4-benzoquinol <=> S-Adenosyl-L-homocysteine + 5-Methoxy-2-methyl-3-(all-trans-polyprenyl)benzene-1,4-diol (R09737, EC 2.1.1.201). Catalysed by demethylmenaquinone methyltransferase / 2-methoxy-6-polyprenyl-1,4-benzoquinol methylase: ubiE_2 (PhaeoP97_03554).
8) 5-Methoxy-2-methyl-3-(all-trans-polyprenyl)benzene-1,4-diol => 3-Demethylubiquinol. Reaction R12067. No gene is listed for this step.
9) 3-Demethylubiquinol => Ubiquinol. S-Adenosyl-L-methionine + 3-Demethylubiquinol <=> S-Adenosyl-L-homocysteine + Ubiquinol (R12657, EC 2.1.1.64). Catalysed by 2-polyprenyl-6-hydroxyphenyl methylase / 3-demethylubiquinone-9 3-methyltransferase: ubiG.

[Pyridoxal phosphate biosynthesis, erythrose-4P => pyridoxal-P (module M00124, partly present)]
1) D-Erythrose 4-phosphate <=> 4-Phospho-D-erythronate. Reaction R01825. No gene is listed for this step.
2) 4-Phospho-D-erythronate <=> 2-Oxo-3-hydroxy-4-phosphobutanoate. Reaction R04210. No gene is listed for this step.
3) 2-Oxo-3-hydroxy-4-phosphobutanoate <=> O-Phospho-4-hydroxy-L-threonine. O-Phospho-4-hydroxy-L-threonine + 2-Oxoglutarate <=> 2-Oxo-3-hydroxy-4-phosphobutanoate + L-Glutamate (R05085, EC 2.6.1.52). Catalysed by phosphoserine aminotransferase: serC (PhaeoP97_03521).
4) O-Phospho-4-hydroxy-L-threonine => 2-Amino-3-oxo-4-phosphonooxybutyrate. O-Phospho-4-hydroxy-L-threonine + NAD+ <=> 2-Amino-3-oxo-4-phosphonooxybutyrate + NADH + H+ (R05681, EC 1.1.1.262). Catalysed by 4-hydroxythreonine-4-phosphate dehydrogenase: pdxA (PhaeoP97_01984).
5) 2-Amino-3-oxo-4-phosphonooxybutyrate => 3-Amino-2-oxopropyl phosphate. 2-Amino-3-oxo-4-phosphonooxybutyrate <=> 3-Amino-2-oxopropyl phosphate + CO2 (R07406, EC 1.1.1.262). Catalysed by 4-hydroxythreonine-4-phosphate dehydrogenase: pdxA.
6) 3-Amino-2-oxopropyl phosphate => Pyridoxine phosphate. 3-Amino-2-oxopropyl phosphate + 1-Deoxy-D-xylulose 5-phosphate <=> Pyridoxine phosphate + Orthophosphate + 2 H2O (R05838, EC 2.6.99.2). Catalysed by pyridoxine 5-phosphate synthase: pdxJ (PhaeoP97_00330).
7) Pyridoxine phosphate => Pyridoxal phosphate. Pyridoxine phosphate + Oxygen <=> Hydrogen peroxide + Pyridoxal phosphate (R00278, EC 1.4.3.5). Catalysed by pyridoxamine 5'-phosphate oxidase: pdxH (PhaeoP97_01687).

[Thiamine biosynthesis, prokaryotes, AIR (+ DXP/glycine) => TMP/TPP (module M00895, partly present)]
1) Sulfur-carrier protein => Adenylyl-[sulfur-carrier protein]. Reaction R07459. No gene is listed for this step.
2) Adenylyl-[sulfur-carrier protein] => Thiocarboxy-[sulfur-carrier protein]. Reaction R07461. No gene is listed for this step.
3) New starting compound: Glycine => Iminoglycine. Glycine + Oxygen <=> Iminoglycine + Hydrogen peroxide (R07463, EC 1.4.3.19). Catalysed by glycine oxidase: PhaeoP97_00608, thiO (PhaeoP97_00874).
4) 1-Deoxy-D-xylulose 5-phosphate + Iminoglycine + Thiocarboxy-[sulfur-carrier protein] => 2-[(2R,5Z)-2-Carboxy-4-methylthiazol-5(2H)-ylidene]ethyl phosphate. 1-Deoxy-D-xylulose 5-phosphate + Iminoglycine + Thiocarboxy-[sulfur-carrier protein] <=> 2-[(2R,5Z)-2-Carboxy-4-methylthiazol-5(2H)-ylidene]ethyl phosphate + Sulfur-carrier protein + 2 H2O (R10247, EC 2.8.1.10). Catalysed by thiazole synthase: thiG (PhaeoP97_00872).
5) 2-[(2R,5Z)-2-Carboxy-4-methylthiazol-5(2H)-ylidene]ethyl phosphate => 2-(2-Carboxy-4-methylthiazol-5-yl)ethyl phosphate. Reaction R09977. No gene is listed for this step.
6) New starting compound: Aminoimidazole ribotide => 4-Amino-2-methyl-5-(phosphooxymethyl)pyrimidine. Aminoimidazole ribotide + S-Adenosyl-L-methionine <=> 4-Amino-2-methyl-5-(phosphooxymethyl)pyrimidine + 5'-Deoxyadenosine + L-Methionine + Formate + CO (R03472, EC 4.1.99.17). Catalysed by phosphomethylpyrimidine synthase: thiC (PhaeoP97_00875).
7) 4-Amino-2-methyl-5-(phosphooxymethyl)pyrimidine => 4-Amino-5-hydroxymethyl-2-methylpyrimidine diphosphate. ATP + 4-Amino-2-methyl-5-(phosphooxymethyl)pyrimidine <=> ADP + 4-Amino-5-hydroxymethyl-2-methylpyrimidine diphosphate (R04509, EC 2.7.4.7). Catalysed by hydroxymethylpyrimidine/phosphomethylpyrimidine kinase: PhaeoP97_00869.
8) 4-Amino-5-hydroxymethyl-2-methylpyrimidine diphosphate + 2-(2-Carboxy-4-methylthiazol-5-yl)ethyl phosphate => Thiamin monophosphate. 4-Amino-5-hydroxymethyl-2-methylpyrimidine diphosphate + 2-(2-Carboxy-4-methylthiazol-5-yl)ethyl phosphate <=> Thiamin monophosphate + Diphosphate + CO2 (R10712, EC 2.5.1.3). Catalysed by thiamine-phosphate pyrophosphorylase: thiE (PhaeoP97_00871), PhaeoP97_01506.
9) Thiamin monophosphate => Thiamin diphosphate. Reaction R00617. No gene is listed for this step.

[Pantothenate biosynthesis, valine/L-aspartate => pantothenate (module M00119, partly present)]
1) L-Valine <=> 3-Methyl-2-oxobutanoic acid. L-Valine + 2-Oxoglutarate <=> 3-Methyl-2-oxobutanoic acid + L-Glutamate (R01214, EC 2.6.1.42). Catalysed by branched-chain amino acid aminotransferase: PhaeoP97_02954, ilvE (PhaeoP97_03312), PhaeoP97_03451.
2) 3-Methyl-2-oxobutanoic acid => 2-Dehydropantoate. 5,10-Methylenetetrahydrofolate + 3-Methyl-2-oxobutanoic acid + H2O <=> Tetrahydrofolate + 2-Dehydropantoate (R01226, EC 2.1.2.11). Catalysed by 3-methyl-2-oxobutanoate hydroxymethyltransferase: panB (PhaeoP97_00077).
3) 2-Dehydropantoate => (R)-Pantoate. Reaction R02472. No gene is listed for this step.
4) New starting compound: L-Aspartate => beta-Alanine. Reaction R00489. No gene is listed for this step.
5) (R)-Pantoate + beta-Alanine => Pantothenate. ATP + (R)-Pantoate + beta-Alanine <=> AMP + Diphosphate + Pantothenate (R02473, EC 6.3.2.1). Catalysed by pantoate--beta-alanine ligase: panC (PhaeoP97_00078).

[Further reactions]
- Demethylmenaquinol => Menaquinol. Demethylmenaquinol + S-Adenosyl-L-methionine <=> Menaquinol + S-Adenosyl-L-homocysteine (R09736, EC 2.1.1.163). Catalysed by demethylmenaquinone methyltransferase / 2-methoxy-6-polyprenyl-1,4-benzoquinol methylase: ubiE_2.
- Coproporphyrin III => Fe-coproporphyrin III. Fe-coproporphyrin III + 2 H+ <=> Coproporphyrin III + Fe2+ (R11329, EC 4.99.1.9). Catalysed by protoporphyrin/coproporphyrin ferrochelatase: hemH.
- Glycine => 5-Aminolevulinate. Succinyl-CoA + Glycine <=> 5-Aminolevulinate + CoA + CO2 (R00830, EC 2.3.1.37). Catalysed by 5-aminolevulinate synthase: hemA (PhaeoP97_02036).
- D-Glucose 1-phosphate => UDP-glucose. UTP + D-Glucose 1-phosphate <=> Diphosphate + UDP-glucose (R00289, EC 2.7.7.9). Catalysed by UTP--glucose-1-phosphate uridylyltransferase: celA (PhaeoP97_03501).
- UDP-glucose => UDP-glucuronate. UDP-glucose + H2O + 2 NAD+ <=> UDP-glucuronate + 2 NADH + 2 H+ (R00286, EC 1.1.1.22). Catalysed by UDPglucose 6-dehydrogenase: ugd (PhaeoP97_03991).
- Thiamine => Thiamin diphosphate. ATP + Thiamine <=> AMP + Thiamin diphosphate (R00619, EC 2.7.6.2). Catalysed by thiamine pyrophosphokinase: PhaeoP97_02250.
- 3-Aminopropanal => beta-Alanine. 3-Aminopropanal + NAD+ + H2O <=> beta-Alanine + NADH + H+ (R00904, EC 1.2.1.3). Catalysed by aldehyde dehydrogenase (NAD+): PhaeoP97_00070, PhaeoP97_01096, PhaeoP97_03188, PhaeoP97_03209, betB (PhaeoP97_03582), PhaeoP97_03711.
- 8-Amino-7-(carboxyamino)nonanoate => Dethiobiotin. 8-Amino-7-(carboxyamino)nonanoate + ATP <=> Dethiobiotin + ADP + Orthophosphate (R12934, EC 6.3.3.3). Catalysed by dethiobiotin synthetase: bioD.
- Chorismate => 4-Amino-4-deoxychorismate. Chorismate + L-Glutamine <=> 4-Amino-4-deoxychorismate + L-Glutamate (R01716, EC 2.6.1.85). Catalysed by para-aminobenzoate synthetase component I: PhaeoP97_02326.
- 4-Amino-4-deoxychorismate => 4-Aminobenzoate. 4-Amino-4-deoxychorismate <=> 4-Aminobenzoate + Pyruvate (R05553, EC 4.1.3.38). Catalysed by 4-amino-4-deoxychorismate lyase: PhaeoP97_02325.
- Heme => Heme O. Heme + H2O + trans,trans-Farnesyl diphosphate <=> Heme O + Diphosphate (R07411, EC 2.5.1.141). Catalysed by heme o synthase: ctaB (PhaeoP97_02729).
- Heme O => Heme A. Heme O + H2O + 2 Acceptor <=> Heme A + 2 Reduced acceptor (R07412, EC 1.17.99.9). Catalysed by heme a synthase: ctaA (PhaeoP97_01508).
- GTP => 7,8-Dihydroneopterin 3'-triphosphate. GTP + H2O <=> 7,8-Dihydroneopterin 3'-triphosphate + Formate (R00424, EC 3.5.4.16). Catalysed by GTP cyclohydrolase IB: PhaeoP97_02223.
- 7,8-Dihydroneopterin 3'-triphosphate => 6-Pyruvoyltetrahydropterin. 7,8-Dihydroneopterin 3'-triphosphate <=> 6-Pyruvoyltetrahydropterin + Triphosphate (R04286, EC 4.2.3.12). Catalysed by 6-pyruvoyltetrahydropterin/6-carboxytetrahydropterin synthase: queD (PhaeoP97_02794).
- 4-Methyl-5-(2-phosphooxyethyl)thiazole + 4-Amino-5-hydroxymethyl-2-methylpyrimidine diphosphate => Thiamin monophosphate. 4-Amino-5-hydroxymethyl-2-methylpyrimidine diphosphate + 4-Methyl-5-(2-phosphooxyethyl)thiazole <=> Diphosphate + Thiamin monophosphate (R03223, EC 2.5.1.3). Catalysed by thiamine-phosphate pyrophosphorylase: thiE, PhaeoP97_01506.
- NAD+ => NADP+. ATP + NAD+ <=> ADP + NADP+ (R00104, EC 2.7.1.23). Catalysed by NAD+ kinase: PhaeoP97_01185.
- Dihydrofolate <=> Folate. Dihydrofolate + NAD+ <=> Folate + NADH + H+ (R02235, EC 1.5.1.3). Catalysed by dihydrofolate reductase: folA.
- Folate => Tetrahydrofolate. Tetrahydrofolate + 2 NAD+ <=> Folate + 2 NADH + 2 H+ (R00937, EC 1.5.1.3). Catalysed by dihydrofolate reductase: folA.
- Tetrahydrofolate <=> THF-L-glutamate. ATP + Tetrahydrofolate + L-Glutamate <=> ADP + Orthophosphate + THF-L-glutamate (R00942, EC 6.3.2.17). Catalysed by dihydrofolate synthase / folylpolyglutamate synthase: folC.
- Folate => Tetrahydrofolate. Tetrahydrofolate + 2 NADP+ <=> Folate + 2 NADPH + 2 H+ (R00940, EC 1.5.1.3). Catalysed by dihydrofolate reductase: folA.
- Dihydrofolate <=> Folate. Dihydrofolate + NADP+ <=> Folate + NADPH + H+ (R02236, EC 1.5.1.3). Catalysed by dihydrofolate reductase: folA.
- UDP-glucuronate <=> UDP-D-galacturonate (R01385, EC 5.1.3.6). Catalysed by UDP-glucuronate 4-epimerase: PhaeoP97_03992.
- 4-Amino-5-hydroxymethyl-2-methylpyrimidine => 4-Amino-2-methyl-5-(phosphooxymethyl)pyrimidine. ATP + 4-Amino-5-hydroxymethyl-2-methylpyrimidine <=> ADP + 4-Amino-2-methyl-5-(phosphooxymethyl)pyrimidine (R03471, EC 2.7.1.49). Catalysed by hydroxymethylpyrimidine/phosphomethylpyrimidine kinase: PhaeoP97_00869.
- Enzyme N6-(dihydrolipoyl)lysine <=> Enzyme N6-(lipoyl)lysine. Enzyme N6-(dihydrolipoyl)lysine + NAD+ <=> Enzyme N6-(lipoyl)lysine + NADH + H+ (R07618, EC 1.8.1.4). Catalysed by dihydrolipoyl dehydrogenase: lpdA2 (PhaeoP97_01760), lpd2 (PhaeoP97_03001), lpdA (PhaeoP97_04070).
- L-Methionine => S-Adenosyl-L-methionine. Orthophosphate + Diphosphate + S-Adenosyl-L-methionine <=> ATP + L-Methionine + H2O (R00177, EC 2.5.1.6). Catalysed by S-adenosylmethionine synthetase: metK (PhaeoP97_02876).
- Nicotinamide => Nicotinate. Nicotinamide + H2O <=> Nicotinate + Ammonia (R01268, EC 3.5.1.19). Catalysed by nicotinamidase/pyrazinamidase: pncA (PhaeoP97_00067).
- Nicotinate => Nicotinate D-ribonucleotide. Nicotinate D-ribonucleotide + Diphosphate + ADP + Orthophosphate <=> Nicotinate + 5-Phospho-alpha-D-ribose 1-diphosphate + ATP + H2O + H+ (R01724, EC 6.3.4.21). Catalysed by nicotinate phosphoribosyltransferase: pncB (PhaeoP97_00069).
- Cob(I)alamin => Cobamide coenzyme. ATP + Cob(I)alamin <=> Triphosphate + Cobamide coenzyme (R01492, EC 2.5.1.17). Catalysed by cob(I)alamin adenosyltransferase: PhaeoP97_00353; cob(I)alamin adenosyltransferase: cobO.
- 3-(4-Hydroxyphenyl)pyruvate => Homogentisate. 3-(4-Hydroxyphenyl)pyruvate + Oxygen <=> Homogentisate + CO2 (R02521, EC 1.13.11.27). Catalysed by 4-hydroxyphenylpyruvate dioxygenase: hpd (PhaeoP97_02430).
- L-Cysteine => [Enzyme]-S-sulfanylcysteine. [Enzyme]-cysteine + L-Cysteine <=> [Enzyme]-S-sulfanylcysteine + L-Alanine (R07460, EC 2.8.1.7). Catalysed by cysteine desulfurase: PhaeoP97_01545.
- Reduced FMN => Dimethylbenzimidazole. Reduced FMN + Oxygen <=> Dimethylbenzimidazole + D-Erythrose 4-phosphate + H2O (R09083, EC 1.13.11.79). Catalysed by 5,6-dimethylbenzimidazole synthase: PhaeoP97_00284.
- 7,8-Dihydrobiopterin => Tetrahydrobiopterin. Tetrahydrobiopterin + NADP+ <=> 7,8-Dihydrobiopterin + NADPH + H+ (R11765, EC 1.5.1.3). Catalysed by dihydrofolate reductase: folA.
- THF-polyglutamate <=> THF-polyglutamate. ATP + THF-polyglutamate(n) + L-Glutamate <=> ADP + Orthophosphate + THF-polyglutamate(n+1) (R04241, EC 6.3.2.17). Catalysed by dihydrofolate synthase / folylpolyglutamate synthase: folC.

[Modules complete in this genome]
- Adenine ribonucleotide biosynthesis, IMP => ADP,ATP (M00049)
- Pyrimidine ribonucleotide biosynthesis, UMP => UDP/UTP,CDP/CTP (M00052)
- C1-unit interconversion, prokaryotes (M00140)
- NAD biosynthesis, aspartate => quinolinate => NAD (M00115)
- Glutathione biosynthesis, glutamate => glutathione (M00118)
- Coenzyme A biosynthesis, pantothenate => CoA (M00120)
- Cobalamin biosynthesis, cobyrinate a,c-diamide => cobalamin (M00122)
- Biotin biosynthesis, pimeloyl-ACP/CoA => biotin (M00123)
- Pimeloyl-ACP biosynthesis, BioC-BioH pathway, malonyl-ACP => pimeloyl-ACP (M00572)
- Lipoic acid biosynthesis, plants and bacteria, octanoyl-ACP => dihydrolipoyl-E2/H (M00881)
- Molybdenum cofactor biosynthesis, GTP => molybdenum cofactor (M00880)
- Cobalamin biosynthesis, aerobic, uroporphyrinogen III => precorrin 2 => cobyrinate a,c-diamide (M00925)
